A KEGG organism pathway
Organism: Enterobacter cloacae subsp. dissolvens SDM (Prokaryotes > Bacteria > Enterobacteria > Enterobacter)
Derived from the reference map by orthology, which does not show that the pathway is active here.
Only part of this genome's gene assignments is listed here.

Interactions and regulation (reference wiring, genes placed by orthology):
Key: -> activation, -| inhibition, => induced expression, =| repressed expression, --- binding, -+- dissociation, ..> indirect effect, -/- lost interaction, ... state change.
Sulfate/Thiosulfate is linked to the complex of A3UG_16495 [cysA] + cysW + A3UG_16505 [cysU] + A3UG_16510 [cysP] (relation type not given)
Orthophosphate is linked to the complex of pstB + pstA + pstC + A3UG_22905 [pstS] (relation type not given)
Nitrate/Nitrite/Cyanate is linked to the complex of A3UG_13105 [nrtC] + A3UG_13110 [nrtB] + A3UG_13115 [nrtA] (relation type not given)
L-Lysine/L-Arginine/L-Ornithine is linked to the complex of A3UG_10990 [argT]/A3UG_16180 [argT] + A3UG_16170 [hisQ] + A3UG_16165 [hisM] + A3UG_16160 [hisP] (relation type not given)
L-Glutamine is linked to the complex of A3UG_06910 [glnQ] + glnP + A3UG_06920 [glnH] (relation type not given)
Orthophosphoric monoester is linked to the complex of A3UG_01765 [phnC] + A3UG_01755 [phnE] + A3UG_01760 [phnD] (relation type not given)
L-Histidine is linked to the complex of A3UG_16160 [hisP] + A3UG_16170 [hisQ] + A3UG_16165 [hisM] + A3UG_16175 [hisJ] (relation type not given)
Taurine is linked to the complex of tauB + A3UG_04740 [tauC] + tauA (relation type not given)
Alkanesulfonate is linked to the complex of ssuB + ssuC + A3UG_07685 [ssuA] (relation type not given)
L-Arginine is linked to the complex of artP + A3UG_07245 [artQ] + artM + A3UG_07250 [artI] + A3UG_07235 [artJ] (relation type not given)
L-Glutamate/L-Aspartate is linked to the complex of A3UG_06285 [gltL] + A3UG_06295 [gltJ] + A3UG_06290 [gltK] + A3UG_06300 [gltI] (relation type not given)
Spermidine/Putrescine is linked to the complex of potA + potB + potC + potD (relation type not given)
Thiamine is linked to the complex of thiQ + thiP + tbpA (relation type not given)
Fe3+ is linked to the complex of A3UG_05580 [afuC]/A3UG_18515 [afuC] + A3UG_05575 [afuB]/A3UG_18510 [afuB] + A3UG_05570 [afuA]/A3UG_18505 [afuA] (relation type not given)
Molybdate is linked to the complex of A3UG_06640 [modF] + modC + modB + modA/A3UG_14565 [modA] (relation type not given)
L-Cystine is linked to the complex of A3UG_14275 [tcyC] + A3UG_14280 [tcyB] + A3UG_14290 [tcyA] (relation type not given)
L-Amino acid is linked to the complex of A3UG_20660 [aapP] + A3UG_20655 [aapM] + A3UG_20650 [aapQ] + A3UG_20645 [aapJ] (relation type not given)
Lipoprotein is linked to the complex of A3UG_08655 [lolD] + A3UG_08660 [lolC_E_F] (relation type not given)
Putrescine is linked to the complex of A3UG_07210 [potI] + potG + A3UG_07195 [potF] + A3UG_07205 [potH] (relation type not given)
Lipopolysaccharide is linked to the complex of A3UG_20295 [lptB] + A3UG_20345 [lptG] + A3UG_20350 [lptF] (relation type not given)
Maltose/Maltodextrin is linked to the complex of A3UG_01445 [malK]/A3UG_08040 [malK]/A3UG_12330 [msmX] + malG + malF + malE (relation type not given)
Betaine/Choline/L-Proline is linked to the complex of A3UG_17620 [proV] + A3UG_17625 [proW] + proX (relation type not given)
Betaine/Choline/L-Proline is linked to the complex of A3UG_10065 [opuA]/A3UG_15475 [opuA] + A3UG_10070 [opuBD] group (A3UG_10070 [opuBD], A3UG_10080 [opuBD], A3UG_15470 [opuBD], A3UG_15480 [opuBD]) + A3UG_10075 [opuC]/A3UG_15485 [opuC] (relation type not given)
Galactose oligosaccharide/Cyclomaltodextrin/Maltodextrin is linked to the complex of A3UG_01445 [malK]/A3UG_08040 [malK]/A3UG_12330 [msmX] + A3UG_08055 [ganQ] + A3UG_08050 [ganP] + A3UG_08045 [cycB] (relation type not given)
L-Valine/L-Leucine/L-Isoleucine is linked to the complex of livF/A3UG_14230 [livF] + A3UG_14225 [livG]/A3UG_21395 [livG] + livM/A3UG_14220 [livM] + A3UG_14215 [livH]/A3UG_21405 [livH] + A3UG_14210 [livK]/A3UG_21410 [livK]/A3UG_21420 [livK] (relation type not given)
Melibiose/Raffinose/Isomaltotriose is linked to A3UG_12330 [msmX] (relation type not given)
Mannitol/D-Sorbitol is linked to A3UG_01445 [malK]/A3UG_08040 [malK]/A3UG_12330 [msmX] (relation type not given)
D-Methionine is linked to the complex of metN/A3UG_09455 [metN] + A3UG_04205 [metI]/A3UG_09460 [metI] + A3UG_00295 [metQ]/A3UG_04200 [metQ]/A3UG_09465 [metQ] (relation type not given)
Urea is linked to the complex of A3UG_06740 [urtE]/A3UG_11095 [urtE] + A3UG_11090 [urtD] + A3UG_11085 [urtC] + A3UG_11080 [urtB] + A3UG_11075 [urtA] (relation type not given)
Sucrose/Maltose/alpha,alpha-Trehalose is linked to A3UG_12330 [msmX] (relation type not given)
Pectate/D-Galacturonate is linked to the complex of A3UG_18420 [togA] + A3UG_18415 [togN] + A3UG_18410 [togM] + A3UG_18425 [togB] (relation type not given)
Oligopeptide is linked to the complex of A3UG_12975 [oppF] + A3UG_12980 [oppD] + A3UG_12985 [oppC] + A3UG_12990 [oppB] + A3UG_07905 [oppA]/A3UG_12280 [oppA]/A3UG_12995 [oppA] (relation type not given)
Dipeptide/Heme/5-Aminolevulinate is linked to the complex of dppF + dppD + A3UG_01170 [dppC] + A3UG_01165 [dppB] + A3UG_01160 [dppA]/A3UG_11015 [dppA]/A3UG_12040 [dppA] (relation type not given)
alpha,alpha-Trehalose/Maltose is linked to A3UG_01445 [malK]/A3UG_08040 [malK] (relation type not given)
Glutathione is linked to the complex of A3UG_07060 [gsiA] + A3UG_07075 [gsiD] + A3UG_07070 [gsiC] + A3UG_07065 [gsiB] (relation type not given)
Cellobiose is linked to A3UG_12330 [msmX] (relation type not given)
alpha-1,5-L-Arabinobiose/alpha-1,5-L-Arabinotriose/alpha-1,5-L-Arabinotetraose is linked to A3UG_12330 [msmX] (relation type not given)
Chitobiose is linked to A3UG_12330 [msmX] (relation type not given)
Phospholipid is linked to the complex of A3UG_20265 [mlaF] + A3UG_20260 [mlaE] + A3UG_20250 [mlaC] + A3UG_20255 [mlaD] + A3UG_20245 [mlaB] (relation type not given)
Vitamin B12 is linked to the complex of A3UG_09205 [btuD] + A3UG_09195 [btuC] + A3UG_04015 [btuF] (relation type not given)
Coelichelin/Fe-enterobactin is linked to the complex of A3UG_06015 [fepB] + A3UG_06005 [fepD] + A3UG_05995 [fepC] + A3UG_06000 [fepG] (relation type not given)
Fe(III)hydroxamate is linked to the complex of A3UG_03985 [fhuD] + A3UG_03990 [fhuB] + A3UG_03980 [fhuC] (relation type not given)
D-Glucose/D-Mannose is linked to A3UG_12330 [msmX] (relation type not given)
Zinc cation is linked to the complex of znuC + znuB + znuA (relation type not given)
Fe2+/Manganese is linked to the complex of A3UG_05955 [sitB] + A3UG_05965 [sitD] + A3UG_05960 [sitC] + A3UG_05950 [sitA] (relation type not given)
L-Arabinose is linked to the complex of araG + araH + A3UG_14155 [araF] (relation type not given)
Methyl beta-D-galactoside is linked to the complex of A3UG_15585 [mglA] + mglC + A3UG_15590 [mglB] (relation type not given)
D-Xylose is linked to the complex of A3UG_01025 [xylG] + A3UG_01020 [xylH] + xylF (relation type not given)
AI-2/D-Ribose/D-Xylose is linked to the complex of A3UG_01685 [rbsA]/A3UG_22800 [rbsA] + rbsC/A3UG_01680 [rbsC] + A3UG_01675 [rbsB]/A3UG_22790 [rbsB] (relation type not given)
D-Galactofuranose is linked to the complex of A3UG_02440 [ytfQ] + A3UG_02445 [ytfR] + A3UG_02450 [ytfT]/A3UG_02455 [ytfT] (relation type not given)
AI-2 is linked to the complex of A3UG_19805 [lsrA] + A3UG_19795 [lsrD] + A3UG_19800 [lsrC] + A3UG_19790 [lsrB] (relation type not given)
sn-Glycerol 3-phosphate is linked to the complex of ugpC + A3UG_21375 [ugpE] + A3UG_21380 [ugpA] + A3UG_21385 [ugpB] (relation type not given)
myo-Inositol is linked to the complex of A3UG_16775 [iatA] + A3UG_16770 [iatP] + A3UG_16780 [ibpA] (relation type not given)

Genes:
A3UG_14225: branched-chain amino acid transport system ATP-binding protein [K01995]
A3UG_21395: branched-chain amino acid transport system ATP-binding protein [K01995]
A3UG_14230: branched-chain amino acid transport system ATP-binding protein [K01996]
livF (A3UG_21390): leucine/isoleucine/valine transporter ATP-binding subunit [K01996]
A3UG_14215: branched-chain amino acid transport system permease [K01997]
A3UG_21405: branched-chain amino acid transporter permease subunit LivH [K01997]
A3UG_14220: branched-chain amino acid transport system permease [K01998]
livM (A3UG_21400): leucine/isoleucine/valine transporter permease subunit [K01998]
A3UG_14210: branched-chain amino acid transport system substrate-binding protein [K01999]
A3UG_21410: leucine ABC transporter subunit substrate-binding protein LivK [K01999]
A3UG_21420: leucine ABC transporter subunit substrate-binding protein LivK [K01999]
A3UG_17620: glycine betaine transporter ATP-binding subunit [K02000; EC 7.6.2.9]
A3UG_17625: glycine betaine transporter membrane protein [K02001]
proX (A3UG_17630): glycine betaine transporter periplasmic subunit [K02002]
A3UG_05580: iron(III) ABC transporter ATP-binding protein [K02010; EC 7.2.2.7]
A3UG_18515: Spermidine\/putrescine import ATP-binding protein PotA [K02010; EC 7.2.2.7]
A3UG_05575: iron(III) ABC transporter permease sfuB [K02011]
A3UG_18510: ferric transport system permease fbpB [K02011]
A3UG_05570: iron(III) ABC transporter periplasmic iron(III)-binding protein [K02012]
A3UG_18505: hypothetical protein [K02012]
modC (A3UG_06665): molybdate transporter ATP-binding protein [K02017; EC 7.3.2.5]
modB (A3UG_06660): molybdate ABC transporter permease protein [K02018]
modA (A3UG_06655): molybdate transporter periplasmic protein [K02020]
A3UG_14565: extracellular solute-binding protein [K02020]
pstB (A3UG_22920): phosphate transporter ATP-binding protein [K02036; EC 7.3.2.1]
pstC (A3UG_22910): phosphate transporter permease subunit PstC [K02037]
pstA (A3UG_22915): phosphate transporter permease subunit PtsA [K02038]
A3UG_22905: phosphate transport system substrate-binding protein [K02040]
A3UG_01765: phosphonate\/organophosphate ester transporter subunit [K02041; EC 7.3.2.2]
A3UG_01755: phosphonate ABC transporter permease [K02042]
A3UG_01760: alkylphosphonate ABC transporter periplasmic phosphonates-binding protein [K02044]
A3UG_16495: sulfate\/thiosulfate transporter subunit [K02045; EC 7.3.2.3]
A3UG_16505: sulfate\/thiosulfate transporter subunit [K02046]
cysW (A3UG_16500): sulfate\/thiosulfate transporter permease subunit [K02047]
A3UG_16510: thiosulfate transporter subunit [K02048]
thiQ (A3UG_03550): thiamine transporter ATP-binding subunit [K02062; EC 7.6.2.15]
thiP (A3UG_03555): thiamine transporter membrane protein [K02063]
tbpA (A3UG_03560): thiamine transporter substrate binding subunit [K02064]
A3UG_20265: putative ABC transporter ATP-binding protein YrbF [K02065]
A3UG_20260: toluene ABC transporter permease [K02066]
A3UG_20255: putative ABC transport system substrate-binding protein [K02067]
metN (A3UG_04210): DL-methionine transporter ATP-binding subunit [K02071]
A3UG_09455: D-methionine transport system ATP-binding protein [K02071]
A3UG_04205: DL-methionine transporter permease subunit [K02072]
A3UG_09460: D-methionine transport system permease [K02072]
A3UG_00295: cytoplasmic membrane lipoprotein-28 [K02073]
A3UG_04200: DL-methionine transporter substrate-binding subunit [K02073]
A3UG_09465: NLPA lipoprotein [K02073]
A3UG_14290: cystine transporter subunit [K02424]
A3UG_01870: Macrolide-specific ABC-type efflux carrier [K05685; EC 7.6.2.-]
A3UG_07425: macrolide transporter ATP-binding\/permease protein [K05685; EC 7.6.2.-]
A3UG_06640: putative molybdenum transport ATP-binding protein ModF [K05776]
A3UG_21385: glycerol-3-phosphate transporter periplasmic binding protein [K05813]
A3UG_21380: glycerol-3-phosphate transporter permease [K05814]
A3UG_21375: glycerol-3-phosphate transporter membrane protein [K05815]
ugpC (A3UG_21370): glycerol-3-phosphate transporter ATP-binding subunit [K05816; EC 7.6.2.10]
A3UG_10075: putative osmoprotectant transport system substrate-binding protein [K05845]
A3UG_15485: putative glycine\/betaine\/choline ABC transporter substrate-binding component [K05845]
A3UG_10070: putative osmoprotectant transport system permease [K05846]
A3UG_10080: putative osmoprotectant transport system permease [K05846]
A3UG_15470: putative glycine\/betaine\/choline ABC transporter permease [K05846]
A3UG_15480: putative glycine\/betaine\/choline ABC transporter permease [K05846]
A3UG_10065: putative osmoprotectant transport system ATP-binding protein [K05847; EC 7.6.2.9]
A3UG_15475: putative glycine\/betaine\/choline ABC transporter ATP-binding component [K05847; EC 7.6.2.9]
A3UG_09195: vtamin B12-transporter permease [K06073]
A3UG_09205: vitamin B12-transporter ATPase [K06074; EC 7.6.2.8]
A3UG_15810: multidrug transporter membrane component\/ATP-binding component [K06159]
A3UG_04015: vitamin B12-transporter protein BtuF [K06858]
A3UG_20295: lipopolysaccharide ABC transporter ATP-binding protein [K06861; EC 7.5.2.5]
A3UG_20350: lipopolysaccharide ABC transporter permease LptF [K07091]
A3UG_20245: STAS domain-containing protein [K07122]
A3UG_20250: ABC transporter periplasmic binding protein MlaC [K07323]
A3UG_08660: outer membrane-specific lipoprotein transporter subunit LolE [K09808]
A3UG_08655: lipoprotein-releasing system ATP-binding subunit [K09810; EC 7.6.2.-]
ftsX (A3UG_21435): cell division ABC transporter subunit FtsX [K09811]
A3UG_21440: cell division protein FtsE [K09812]
znuA (A3UG_13925): high-affinity zinc transporter periplasmic component [K09815]
znuB (A3UG_13935): high-affinity zinc transporter membrane component [K09816]
znuC (A3UG_13930): high-affinity zinc transporter ATPase [K09817; EC 7.2.2.20]
A3UG_20645: general L-amino acid transport system substrate-binding protein [K09969]
A3UG_20650: general L-amino acid transport system permease [K09970]
A3UG_20655: general L-amino acid transport system permease [K09971]
A3UG_20660: amino acid ABC transporter ATP-binding protein [K09972; EC 7.4.2.1]
A3UG_07235: arginine ABC transporter periplasmic arginine-binding protein ArtJ [K09996]
A3UG_07250: putative ABC transporter arginine-biding protein [K09997]
artM (A3UG_07240): arginine transporter permease subunit ArtM [K09998]
A3UG_07245: arginine transporter permease subunit ArtQ [K09999]
artP (A3UG_07255): arginine transporter ATP-binding subunit [K10000; EC 7.4.2.1]
A3UG_06300: glutamate and aspartate transporter subunit [K10001]
A3UG_06290: glutamate\/aspartate transport system permease GltK [K10002]
A3UG_06295: glutamate\/aspartate ABC transporter permease GltJ [K10003]
A3UG_06285: glutamate\/aspartate transport ATP-binding protein gltL [K10004; EC 7.4.2.1]
A3UG_14280: amino acid ABC transporter permease [K10009]
A3UG_14275: putative amino-acid ABC transporter ATP-binding protein YecC [K10010; EC 7.4.2.1]
A3UG_10990: extracellular solute-binding protein [K10013]
A3UG_16180: ABC transporter lysine\/arginine\/ornithine binding periplasmic protein [K10013]
A3UG_16175: histidine ABC transporter substrate-binding protein HisJ [K10014]
A3UG_16165: histidine\/lysine\/arginine\/ornithine ABC transporter permease HisM [K10015]
A3UG_16170: histidine\/lysine\/arginine\/ornithine ABC transporter permease HisQ [K10016]
A3UG_16160: histidine\/lysine\/arginine\/ornithine transporter subunit [K10017; EC 7.4.2.1]
A3UG_06920: glutamine-binding periplasmic protein [K10036]
glnP (A3UG_06915): glutamine ABC transporter permease protein [K10037]
A3UG_06910: ABC transporter-like protein [K10038; EC 7.4.2.1]
malE (A3UG_01440): maltose ABC transporter periplasmic protein [K10108]
malF (A3UG_01435): maltose transporter membrane protein [K10109]
malG (A3UG_01430): maltose transporter permease [K10110]
A3UG_01445: maltose\/maltodextrin transporter ATP-binding protein [K10111; EC 7.5.2.-]
A3UG_08040: maltose\/maltodextrin transport system ATP-binding protein [K10111; EC 7.5.2.-]
A3UG_12330: beta-phosphoglucomutase [K10112; EC 7.5.2.-]
A3UG_18425: oligogalacturonide transport system substrate-binding protein [K10192]
A3UG_18410: oligogalacturonide transport system permease [K10193]
A3UG_18415: oligogalacturonide transport system permease [K10194]
A3UG_18420: oligogalacturonide transport system ATP-binding protein [K10195]
A3UG_01675: ribose ABC superfamily ATP binding protein [K10439]
A3UG_22790: ribose transport system substrate-binding protein [K10439]
A3UG_01680: ribose ABC superfamily permease [K10440]
rbsC (A3UG_22795): ribose ABC transporter permease protein [K10440]
A3UG_01685: ribose ABC superfamily ATP binding component [K10441; EC 7.5.2.7]
A3UG_22800: ribose transport system ATP-binding protein [K10441; EC 7.5.2.7]
A3UG_14155: arabinose ABC transporter L-arabinose-binding periplasmic protein AraF [K10537]
araH (A3UG_14145): L-arabinose transporter permease protein [K10538]
araG (A3UG_14150): L-arabinose transporter ATP-binding protein [K10539; EC 7.5.2.12]
A3UG_15590: methyl-galactoside ABC transporter galactose-binding periplasmic protein MglB [K10540]
mglC (A3UG_15580): beta-methylgalactoside transporter inner membrane component [K10541]
A3UG_15585: galactose\/methyl galaxtoside transporter ATP-binding protein [K10542; EC 7.5.2.11]
xylF (A3UG_01030): D-xylose transporter subunit XylF [K10543]
A3UG_01020: inner-membrane translocator [K10544]
A3UG_01025: xylose transporter ATP-binding subunit [K10545; EC 7.5.2.10]
A3UG_19790: autoinducer 2-binding protein lsrB [K10555]
A3UG_19800: autoinducer 2 ABC transporter permease LsrC [K10556]
A3UG_19795: AI-2 transport system permease [K10557]
A3UG_19805: autoinducer 2 ABC transporter ATP-binding protein LsrA [K10558]
A3UG_02445: ABC transporter ATP-binding protein [K10820; EC 7.5.2.9]
A3UG_12975: oligopeptide ABC transporter ATP-binding protein OppF [K10823]
A3UG_03980: iron-hydroxamate transporter ATP-binding subunit [K10829; EC 7.2.2.16]
tauB (A3UG_04735): taurine transporter ATP-binding subunit [K10831; EC 7.6.2.7]
potD (A3UG_08685): spermidine\/putrescine ABC transporter periplasmic substrate-binding protein [K11069]
potC (A3UG_08690): spermidine\/putrescine ABC transporter membrane protein [K11070]
potB (A3UG_08695): spermidine\/putrescine ABC transporter membrane protein [K11071]
potA (A3UG_08700): putrescine\/spermidine ABC transporter ATPase protein [K11072; EC 7.6.2.11]
A3UG_07195: putrescine transporter subunit: periplasmic-binding component of ABC superfamily [K11073]
A3UG_07210: putrescine transporter subunit: membrane component of ABC superfamily [K11074]
A3UG_07205: putrescine transporter subunit: membrane component of ABC superfamily [K11075]
potG (A3UG_07200): putrescine transporter ATP-binding subunit [K11076; EC 7.6.2.16]
A3UG_07575: lipid transporter ATP-binding\/permease protein [K11085; EC 7.5.2.6]
A3UG_05950: periplasmic solute binding protein [K11604]
A3UG_05960: ABC-3 protein [K11605]
A3UG_05965: ABC-3 protein [K11606]
A3UG_05955: manganese\/iron transporter ATP-binding protein [K11607]
A3UG_20345: lipopolysaccharide export system permease LptG [K11720]
A3UG_11075: branched-chain amino acid transport system substrate-binding protein [K11959]
A3UG_11080: branched-chain amino acid transport system permease [K11960]
A3UG_11085: inner-Membrane translocator [K11961]
A3UG_11090: putative ABC transport ATP-binding subunit [K11962]
A3UG_06740: putative amino acid transporter [K11963]
A3UG_11095: branched-chain amino acid transport system ATP-binding protein [K11963]
A3UG_01160: dipeptide ABC transporter periplasmic substrate-binding protein DppA [K12368]
A3UG_11015: extracellular solute-binding protein [K12368]
A3UG_12040: ABC transporter periplasmic protein [K12368]
A3UG_01165: dipeptide transporter permease DppB [K12369]
A3UG_01170: dipeptide transporter [K12370]
dppD (A3UG_01175): dipeptide transporter ATP-binding subunit [K12371]
dppF (A3UG_01180): dipeptide transporter ATP-binding subunit [K12372]
A3UG_12420: Lipase secretion B [K12536]
A3UG_04400: type I secretion system ATPase [K12541]
A3UG_10795: type I secretion membrane protein, ATP binding protein, protein export [K12541]
A3UG_17440: type I secretion system ATPase family protein [K12541]
A3UG_21770: type I secretion system ATPase [K12541]
A3UG_00380: hypothetical protein [K13409]
A3UG_07065: glutathione ABC transporter substrate-binding protein GsiB [K13889]
A3UG_07070: glutathione ABC transporter permease GsiC [K13890]
A3UG_07075: glutathione ABC transporter permease GsiD [K13891]
A3UG_07060: glutathione transporter ATP-binding protein [K13892]
A3UG_15710: microcin C ABC transporter periplasmic binding protein YejA [K13893]
A3UG_15715: microcin C ABC transporter permease YejB [K13894]
A3UG_15720: microcin C ABC transporter permease [K13895]
A3UG_15725: microcin C ABC transporter ATP-binding protein YejF [K13896]
tauA (A3UG_04730): taurine transporter substrate binding subunit [K15551]
A3UG_04740: taurine transporter subunit [K15552]
A3UG_07685: alkanesulfonate transporter substrate-binding subunit [K15553]
ssuC (A3UG_07675): alkanesulfonate transporter permease subunit [K15554]
ssuB (A3UG_07670): aliphatic sulfonates transport ATP-binding subunit [K15555; EC 7.6.2.14]
A3UG_13115: nitrate ABC transporter, substrate-binding protein [K15576]
A3UG_13110: nitrate ABC transporter, inner membrane subunit [K15577]
A3UG_13105: nitrate ABC transporter ATPases C and D [K15578; EC 7.3.2.4]
A3UG_07905: extracellular solute-binding protein [K15580]
A3UG_12280: murein tripeptide ABC transporter periplasmic substrate-binding protein [K15580]
A3UG_12995: oligopeptide ABC transporter substrate-binding protein OppA [K15580]
A3UG_12990: peptide/nickel transport system permease protein [K15581]
A3UG_12985: oligopeptide ABC transporter permease OppC [K15582]
A3UG_12980: peptide/nickel transport system ATP-binding component [K15583]
A3UG_08045: maltose\/maltodextrin transport system substrate-binding protein [K15770]
A3UG_08050: maltose\/maltodextrin transport system permease [K15771]
A3UG_08055: maltose\/maltodextrin transport system permease [K15772]
A3UG_07455: cysteine\/glutathione ABC transporter membrane\/ATP-binding component [K16012]
A3UG_07460: cysteine\/glutathione ABC transporter membrane\/ATP-binding component [K16013]
A3UG_16780: ribose transport system substrate-binding protein [K17208]
A3UG_16770: ribose transport system permease [K17209]
A3UG_16775: ribose transport system ATP-binding protein [K17210]
A3UG_05160: putative multidrug transporter membrane\\ATP-binding components [K18889]
A3UG_05165: putative multidrug transporter membrane\\ATP-binding components [K18890]
A3UG_12425: antimicrobial peptide ABC transporter periplasmic binding protein SapA [K19226]
A3UG_12430: antimicrobial peptide ABC transporter permease SapB [K19227]
A3UG_12695: antimicrobial peptide ABC transporter permease SapC [K19228]
A3UG_12700: antimicrobial peptide ABC transporter ATP-binding protein [K19229]
A3UG_12705: antimicrobial peptide ABC transporter [K19230]
A3UG_22505: sulfate transporter subunit [K23163]
A3UG_06015: iron-enterobactin transporter periplasmic binding protein [K23185]
A3UG_06005: iron-enterobactin transporter membrane protein [K23186]
A3UG_06000: iron-enterobactin transporter permease [K23187]
A3UG_05995: iron-enterobactin transporter ATP-binding protein [K23188; EC 7.2.2.17, 7.2.2.-]
A3UG_03985: iron-hydroxamate transporter substrate-binding subunit [K23227]
A3UG_03990: iron-hydroxamate transporter permease subunit [K23228]
A3UG_02440: periplasmic binding protein\/LacI transcriptional regulator [K23508]
A3UG_02450: ABC transporter permease [K23509]
A3UG_02455: inner membrane ABC transporter permease protein YjfF [K23509]

Name of this pathway: ABC transporters - Enterobacter cloacae subsp. dissolvens SDM
KEGG pathway enl02010
Class: Environmental Information Processing > Membrane transport

The ATP-binding cassette (ABC) transporters form one of the largest known protein families, and are widespread in bacteria, archaea, and eukaryotes. They couple ATP hydrolysis to active transport of a wide variety of substrates such as ions, sugars, lipids, sterols, peptides, proteins, and drugs. The structure of a prokaryotic ABC transporter usually consists of three components; typically two integral membrane proteins each having six transmembrane segments, two peripheral proteins that bind and hydrolyze ATP, and a periplasmic (or lipoprotein) substrate-binding protein. Many of the genes for the three components form operons as in fact observed in many bacterial and archaeal genomes. On the other hand, in a typical eukaryotic ABC transporter, the membrane spanning protein and the ATP-binding protein are fused, forming a multi-domain protein with the membrane-spanning domain (MSD) and the nucleotide-binding domain (NBD).
